One subsystem of workspaceWorkingMsiModel25Aug (franciscozorrilla/Chalmers-iGEM2018), a genome-scale metabolic model of an organism or community that the file does not name: 4 reactions.
The model file names no subsystems; reactions are grouped by the subsystem or pathway that their identifiers have in BiGG, VMH, KEGG or MetaCyc, so a group may be only a fragment of its pathway.

1. fructose-bisphosphate oxidase
   D-Fructose 1,6-bisphosphate + NAD+ ⇌ NADH + 4-ketofructose 1,6-bisphosphate  (system)

2. 4-ketofructose 1,6-bisphosphate phosphatase
   4-ketofructose 1,6-bisphosphate ⇌ Phosphate + 4,5-diketo-6-deoxyfructose 1-phosphate  (system)

3. 6-deoxy-5-ketofructose 1-phosphate synthase
   NADH + 4,5-diketo-6-deoxyfructose 1-phosphate ⇌ NAD+ + 6-deoxy-5-ketofructose 1-phosphate  (system)

4. 6-deoxy-5-ketofructose 1-phosphate reductase
   NADH + 6-deoxy-5-ketofructose 1-phosphate ⇌ 6-deoxy-5-ketomannitol 1-phosphate + NAD+  (system)

Subsystem: Tyrosine, Tryptophan, and Phenylalanine Metabolism